Glycosylation pathway in Komagataella phaffii GS115
Subsystem of P. pastoris model iMT1026 v3 (27410/group-assignment-2021-group-8-malonic-acid-in-k-phaffii), a genome-scale metabolic model of Komagataella phaffii GS115. It holds 3 reactions and 6 genes.

- GDP-D-mannose + (Man)1 (Ser/Thr)1 => GDP + (Man)2 (Ser/Thr)1 in the Golgi Apparatus. O-linked mannosyl transferase (EC 2.4.1.-), encoded by PAS_chr2-1_0256 or PAS_chr2-1_0212 or PAS_chr4_0777 or PAS_chr1-1_0286 or PAS_chr1-3_0138 or PAS_chr3_0215.
- GDP-D-mannose + (Man)2 (Ser/Thr)1 => GDP + (Man)3 (Ser/Thr)1 in the Golgi Apparatus. O-linked mannosyl transferase (EC 2.4.1.-), encoded by PAS_chr2-1_0256 or PAS_chr2-1_0212 or PAS_chr4_0777 or PAS_chr1-1_0286 or PAS_chr1-3_0138 or PAS_chr3_0215.
- Dolichyl phosphate D-mannose <=> Dolichyl phosphate + H+ + (Man)1 (Ser/Thr)1 in the endoplasmic Reticulum. dolichyl-phosphate-mannose-protein mannosyltransferase (EC 2.4.1.109), encoded by PAS_chr2-1_0256 or PAS_chr2-1_0212 or PAS_chr4_0777 or PAS_chr1-1_0286.